Pathway: Benzoate degradation - Rhodopseudomonas palustris BisB5
KEGG pathway rpd00362
Organism: Rhodopseudomonas palustris BisB5 (Prokaryotes > Bacteria > Alphaproteobacteria > Rhodopseudomonas)
The steps and any description are KEGG's general ones. This genome's genes are matched to them by orthology.
Class: Metabolism > Xenobiotics biodegradation and metabolism

[Benzoate degradation, cyclohexanecarboxylic acid =>pimeloyl-CoA (module M00540, complete in this genome)]
Step 1: Cyclohexane-1-carboxylate => Cyclohexane-1-carbonyl-CoA. Cyclohexane-1-carboxylate + CoA + ATP <=> Cyclohexane-1-carbonyl-CoA + AMP + Diphosphate (R05620, EC 6.2.1.-). Catalysed by cyclohexanecarboxylate-CoA ligase: RPD_1544.
Step 2: Cyclohexane-1-carbonyl-CoA => Cyclohex-1-ene-1-carbonyl-CoA. Cyclohexane-1-carbonyl-CoA + Acceptor <=> Cyclohex-1-ene-1-carbonyl-CoA + Reduced acceptor (R05619, EC 1.3.-.-). Catalysed by cyclohexanecarboxyl-CoA dehydrogenase: RPD_1543.
Step 3: Cyclohex-1-ene-1-carbonyl-CoA => 2-Hydroxycyclohexane-1-carbonyl-CoA. Cyclohex-1-ene-1-carbonyl-CoA + H2O <=> 2-Hydroxycyclohexane-1-carbonyl-CoA (R05600, EC 4.2.1.-). Catalysed by cyclohex-1-ene-1-carboxyl-CoA hydratase: RPD_1545.
Step 4: 2-Hydroxycyclohexane-1-carbonyl-CoA => 2-Oxocyclohexane-1-carbonyl-CoA. 2-Hydroxycyclohexane-1-carbonyl-CoA + NAD+ <=> 2-Oxocyclohexane-1-carbonyl-CoA + NADH + H+ (R05582, EC 1.1.1.-). Catalysed by 2-hydroxycyclohexanecarboxyl-CoA dehydrogenase: RPD_1541.
Step 5: 2-Oxocyclohexane-1-carbonyl-CoA => Pimeloyl-CoA. 2-Oxocyclohexane-1-carbonyl-CoA + H2O <=> Pimeloyl-CoA (R05592, EC 3.1.2.-). Catalysed by 2-ketocyclohexanecarboxyl-CoA hydrolase: RPD_1542.

[Further reactions]
- Benzoyl-CoA => Cyclohexa-1,5-diene-1-carbonyl-CoA. Benzoyl-CoA + Reduced ferredoxin + 2 ATP + 2 H2O <=> Cyclohexa-1,5-diene-1-carbonyl-CoA + Oxidized ferredoxin + 2 Orthophosphate + 2 ADP (R02451, EC 1.3.7.8). Catalysed by benzoyl-CoA reductase subunit C: RPD_1538; benzoyl-CoA reductase subunit B: RPD_1537; benzoyl-CoA reductase subunit A: RPD_1536; benzoyl-CoA reductase subunit D: RPD_1535.
- Cyclohexane-1-carboxylate => trans-4-Hydroxycyclohexanecarboxylate. Cyclohexane-1-carboxylate + 2 Reduced ferredoxin + Oxygen + 2 H+ <=> trans-4-Hydroxycyclohexanecarboxylate + 2 Oxidized ferredoxin + H2O (R13327, EC 1.14.15.40). Catalysed by 3-phenylpropionate/trans-cinnamate dioxygenase ferredoxin reductase component: RPD_1802; ferredoxin, 2Fe-2S: RPD_1643.
- 2-Hydroxymuconate <=> gamma-Oxalocrotonate (R03966, EC 5.3.2.6). Catalysed by 4-oxalocrotonate tautomerase: RPD_1290.
- Benzene-1,2,4-triol => 3-Hydroxy-cis,cis-muconate. Benzene-1,2,4-triol + Oxygen <=> 3-Hydroxy-cis,cis-muconate (R04061, EC 1.13.11.37). Catalysed by hydroxyquinol 1,2-dioxygenase: RPD_2210.
- 2-Maleylacetate => 3-Oxoadipate. 3-Oxoadipate + NAD+ <=> 2-Maleylacetate + NADH + H+ (R02988, EC 1.3.1.32). Catalysed by maleylacetate reductase: RPD_4409.
- 3-Oxoadipyl-CoA => Succinyl-CoA + Acetyl-CoA. Succinyl-CoA + Acetyl-CoA <=> CoA + 3-Oxoadipyl-CoA (R00829, EC 2.3.1.16, 2.3.1.174). Catalysed by acetyl-CoA acyltransferase: RPD_3551, RPD_3611; 3-oxoadipyl-CoA thiolase: RPD_0320.
- 2-Maleylacetate => 3-Oxoadipate. 3-Oxoadipate + NADP+ <=> 2-Maleylacetate + NADPH + H+ (R02989, EC 1.3.1.32). Catalysed by maleylacetate reductase: RPD_4409.
- 2-Carboxy-2,5-dihydro-5-oxofuran-2-acetate <=> 2-Oxo-2,3-dihydrofuran-5-acetate. 2-Carboxy-2,5-dihydro-5-oxofuran-2-acetate <=> 2-Oxo-2,3-dihydrofuran-5-acetate + CO2 (R03470, EC 4.1.1.44). Catalysed by 4-carboxymuconolactone decarboxylase: RPD_0939, RPD_4385.
- 3,4-Dihydroxybenzoate => 4-Carboxy-2-hydroxymuconate semialdehyde. 3,4-Dihydroxybenzoate + Oxygen <=> 4-Carboxy-2-hydroxymuconate semialdehyde (R01632, EC 1.13.11.8). Catalysed by protocatechuate 4,5-dioxygenase, alpha chain: RPD_0983; protocatechuate 4,5-dioxygenase, beta chain: RPD_0982.
- Parapyruvate => Pyruvate. Parapyruvate <=> 2 Pyruvate (R00008, EC 4.1.3.17). Catalysed by 4-hydroxy-4-methyl-2-oxoglutarate aldolase: RPD_0986.
- 4-Hydroxybenzoate <=> 3,4-Dihydroxybenzoate. 4-Hydroxybenzoate + Oxygen + NADPH + H+ <=> 3,4-Dihydroxybenzoate + NADP+ + H2O (R01298, EC 1.14.13.2). Catalysed by p-hydroxybenzoate 3-monooxygenase: RPD_1884.
- 4-Hydroxybenzoate => 4-Hydroxybenzoyl-CoA. ATP + 4-Hydroxybenzoate + CoA <=> AMP + Diphosphate + 4-Hydroxybenzoyl-CoA (R01300, EC 6.2.1.27). Catalysed by 4-hydroxybenzoate-CoA ligase: RPD_0878, RPD_1526.
- 4-Hydroxybenzoyl-CoA => 4-Hydroxybenzoate. 4-Hydroxybenzoyl-CoA + H2O <=> 4-Hydroxybenzoate + CoA (R01301, EC 3.1.2.23). Catalysed by 4-hydroxybenzoyl-CoA thioesterase: RPD_1888.
- 4-Hydroxybenzoyl-CoA => Benzoyl-CoA. 4-Hydroxybenzoyl-CoA + Reduced ferredoxin <=> Benzoyl-CoA + Oxidized ferredoxin + H2O (R05316, EC 1.1.7.1). Catalysed by 4-hydroxybenzoyl-CoA reductase subunit gamma: RPD_1525; 4-hydroxybenzoyl-CoA reductase subunit alpha: RPD_1524; 4-hydroxybenzoyl-CoA reductase subunit beta: RPD_1523.
- Benzoyl-CoA => 2,3-Epoxy-2,3-dihydrobenzoyl-CoA. Benzoyl-CoA + NADPH + H+ + Oxygen <=> 2,3-Epoxy-2,3-dihydrobenzoyl-CoA + NADP+ + H2O (R09555, EC 1.14.13.208). Catalysed by benzoyl-CoA 2,3-epoxidase subunit B: RPD_0881.
- 2,3-Epoxy-2,3-dihydrobenzoyl-CoA => 3,4-Didehydroadipyl-CoA semialdehyde. 2,3-Epoxy-2,3-dihydrobenzoyl-CoA + 2 H2O <=> 3,4-Didehydroadipyl-CoA semialdehyde + Formate (R09556, EC 4.1.2.44). Catalysed by benzoyl-CoA-dihydrodiol lyase: RPD_0880.
- 3-Hydroxypimeloyl-CoA => 3-Oxopimeloyl-CoA. 3-Hydroxypimeloyl-CoA + NAD+ <=> 3-Oxopimeloyl-CoA + NADH + H+ (R05305, EC 1.1.1.35). Catalysed by 3-hydroxyacyl-CoA dehydrogenase / enoyl-CoA hydratase / 3-hydroxybutyryl-CoA epimerase: RPD_0807; 3-hydroxyacyl-CoA dehydrogenase: RPD_3553.
- 3-Oxopimeloyl-CoA => Glutaryl-CoA. 3-Oxopimeloyl-CoA + CoA <=> Glutaryl-CoA + Acetyl-CoA (R05586, EC 2.3.1.16). Catalysed by acetyl-CoA acyltransferase: RPD_3551, RPD_3611.
- Glutaryl-CoA => Crotonoyl-CoA. Glutaryl-CoA + Electron-transferring flavoprotein <=> Crotonoyl-CoA + Reduced electron-transferring flavoprotein + CO2 (R02488, EC 1.3.8.6). Catalysed by glutaryl-CoA dehydrogenase: RPD_1264.
- Crotonoyl-CoA => (S)-3-Hydroxybutanoyl-CoA. (S)-3-Hydroxybutanoyl-CoA <=> Crotonoyl-CoA + H2O (R03026, EC 4.2.1.17). Catalysed by enoyl-CoA hydratase: RPD_1908; 3-hydroxyacyl-CoA dehydrogenase / enoyl-CoA hydratase / 3-hydroxybutyryl-CoA epimerase: RPD_0807.
- (S)-3-Hydroxybutanoyl-CoA => Acetoacetyl-CoA. (S)-3-Hydroxybutanoyl-CoA + NADP+ <=> Acetoacetyl-CoA + NADPH + H+ (R01976, EC 1.1.1.157). Catalysed by 3-hydroxybutyryl-CoA dehydrogenase: RPD_0932.
- Acetoacetyl-CoA => Acetyl-CoA. 2 Acetyl-CoA <=> CoA + Acetoacetyl-CoA (R00238, EC 2.3.1.16, 2.3.1.9). Catalysed by acetyl-CoA C-acetyltransferase: RPD_0306, RPD_0805, RPD_1858, RPD_3105, RPD_3115, RPD_3306, RPD_3318, RPD_3551, RPD_3611, RPD_3991.
- Benzoate => Benzoyl-CoA. ATP + Benzoate + CoA <=> AMP + Diphosphate + Benzoyl-CoA (R01422, EC 6.2.1.25). Catalysed by 4-hydroxybenzoate-CoA ligase: RPD_0878, RPD_1526; benzoate-CoA ligase: RPD_1534.
- 2-Hydroxy-2-hydropyrone-4,6-dicarboxylate => 2-Pyrone-4,6-dicarboxylate. 2-Hydroxy-2-hydropyrone-4,6-dicarboxylate + NAD+ <=> 2-Pyrone-4,6-dicarboxylate + NADH + H+ (R04278, EC 1.1.1.312). Catalysed by 2-hydroxy-4-carboxymuconate semialdehyde hemiacetal dehydrogenase: RPD_0981.
- 2-Pyrone-4,6-dicarboxylate => (1E)-4-Oxobut-1-ene-1,2,4-tricarboxylate. 2-Pyrone-4,6-dicarboxylate + H2O <=> (1E)-4-Oxobut-1-ene-1,2,4-tricarboxylate (R04277, EC 3.1.1.57). Catalysed by 2-pyrone-4,6-dicarboxylate lactonase: RPD_0984.
- (1E)-4-Oxobut-1-ene-1,2,4-tricarboxylate => 4-Carboxy-4-hydroxy-2-oxoadipate. 4-Carboxy-4-hydroxy-2-oxoadipate <=> (1E)-4-Oxobut-1-ene-1,2,4-tricarboxylate + H2O (R04478, EC 4.2.1.83). Catalysed by 4-oxalmesaconate hydratase: RPD_0987.
- 4-Carboxy-4-hydroxy-2-oxoadipate <=> Oxaloacetate + Pyruvate (R00350, EC 4.1.3.17). Catalysed by 4-hydroxy-4-methyl-2-oxoglutarate aldolase: RPD_0986.
- (1E)-4-Oxobut-1-ene-1,2,4-tricarboxylate <=> (1E,3E)-4-Hydroxybuta-1,3-diene-1,2,4-tricarboxylate (R07839, EC 5.3.2.8). Catalysed by 4-oxalomesaconate tautomerase: RPD_0988.
- 2-Hydroxy-2-hydropyrone-4,6-dicarboxylate => 2-Pyrone-4,6-dicarboxylate. 2-Hydroxy-2-hydropyrone-4,6-dicarboxylate + NADP+ <=> 2-Pyrone-4,6-dicarboxylate + NADPH + H+ (R04279, EC 1.1.1.312). Catalysed by 2-hydroxy-4-carboxymuconate semialdehyde hemiacetal dehydrogenase: RPD_0981.

[Compounds on the reference map, across all species]
Pyruvate; Acetyl-CoA; Oxaloacetate; Acetaldehyde; Catechol; Succinyl-CoA; Phenol; 4-Hydroxybenzoate; Benzoate; 2,3-Dihydroxybenzoate; 3,4-Dihydroxybenzoate; Acetoacetyl-CoA; Benzoyl-CoA; Glutaryl-CoA; Hydroquinone; 3-Hydroxybenzoate; 2-Hydroxy-2,4-pentadienoate; 2,5-Dihydroxybenzoate; 2-Hydroxymuconate semialdehyde; 3-Oxoadipate; Crotonoyl-CoA; Pimeloyl-CoA; (S)-3-Hydroxybutanoyl-CoA; 3-Carboxy-cis,cis-muconate; 2-Carboxy-2,5-dihydro-5-oxofuran-2-acetate; Benzene; Resorcinol; 2-Maleylacetate; 3-Oxoadipyl-CoA; Glutaconyl-1-CoA; cis,cis-Muconate; 2-Hydroxymuconate; 4-Methoxybenzoate; Benzene-1,2,4-triol; 4-Hydroxybenzoyl-CoA; gamma-Oxalocrotonate; 2-Oxo-2,3-dihydrofuran-5-acetate; 4-Hydroxy-2-oxopentanoate; 2-Pyrone-4,6-dicarboxylate; 3-Hydroxy-cis,cis-muconate; 4-Oxocyclohexanecarboxylate; cis-1,2-Dihydrobenzene-1,2-diol; 4-Carboxy-4-hydroxy-2-oxoadipate; (1E,3E)-4-Hydroxybuta-1,3-diene-1,2,4-tricarboxylate; trans-4-Hydroxycyclohexanecarboxylate; (1E)-4-Oxobut-1-ene-1,2,4-tricarboxylate; 3-Carboxy-2-hydroxymuconate semialdehyde; 4-Carboxy-2-hydroxymuconate semialdehyde; 3-Carboxy-2,5-dihydro-5-oxofuran-2-acetate; 2-Hydroxy-2-hydropyrone-4,6-dicarboxylate; Parapyruvate; 4-Methylene-2-oxoglutarate; (1R,6S)-1,6-Dihydroxycyclohexa-2,4-diene-1-carboxylate; Cyclohexa-1,5-diene-1-carbonyl-CoA; 2-Aminobenzenesulfonate; 3-Sulfocatechol; 3-Hydroxypimeloyl-CoA; 3-Oxopimeloyl-CoA; 6-Carboxyhex-2-enoyl-CoA; 6-Hydroxycyclohex-1-ene-1-carbonyl-CoA; Cyclohexa-2,5-diene-1-carbonyl-CoA; Cyclohexa-1,4-diene-1-carbonyl-CoA; Cyclohex-1-ene-1-carbonyl-CoA; 2-Hydroxycyclohexane-1-carbonyl-CoA; 2-Oxocyclohexane-1-carbonyl-CoA; 6-Oxocyclohex-1-ene-1-carbonyl-CoA; Cyclohexane-1-carboxylate; Cyclohexane-1-carbonyl-CoA; 5-Carboxy-2-pentenoyl-CoA; (S)-5-Oxo-2,5-dihydrofuran-2-acetate; 3,4-Didehydroadipyl-CoA; 3,4-Didehydroadipyl-CoA semialdehyde; 2,3-Epoxy-2,3-dihydrobenzoyl-CoA; 2,6-Dihydroxybenzoate; cis-4-Hydroxycyclohexane-1-carboxylate; 4-Oxocyclohex-2-ene-1-carboxylate; 4-Oxocyclohex-2,5-dienecarboxylate

[Modules complete in this genome]
- Benzoate degradation, cyclohexanecarboxylic acid =>pimeloyl-CoA (M00540)

[Related pathways]
- Glycolysis / Gluconeogenesis; Citrate cycle (TCA cycle); Tyrosine metabolism; Phenylalanine metabolism; Chlorocyclohexane and chlorobenzene degradation; Aminobenzoate degradation; Folate biosynthesis
